Propanoate metabolism in Helicobacter pylori SNT49
Subsystem of AGORA2 Helicobacter pylori SNT49, a genome-scale metabolic model of Helicobacter pylori SNT49, version 2.01. It holds 6 reactions and 8 genes.
Reactions are grouped by the subsystem they have in other AGORA2 strains.

- ATP + CoA + Propionate → ADP + phosphate + Propanoyl-CoA in the cytoplasm. Acetate Coenzyme A Ligase (ADP-Forming) (EC 6.2.1.13), encoded by (HPSNT_RS02125 or WP_001175392.1) and unknown gene.
- (S)-methylmalonyl-CoA(5-) + Pyruvate ⇌ Oxaloacetate + Propanoyl-CoA in the cytoplasm. S 2 Methyl 3 oxopropanoyl CoA pyruvate carboxyltransferase, encoded by WP_001124605.1 or HPSNT_RS01930.
- Malonyl-CoA + Pyruvate ⇌ Acetyl-CoA + Oxaloacetate in the cytoplasm. Malonyl CoA pyruvate carboxytransferase, encoded by HPSNT_RS01930 or WP_001124605.1.
- ATP + H+ + Isobutyrate, 2-Methylpropanoate ⇌ 2-Methylpropanoyl phosphate + ADP in the cytoplasm. ATP:branched-chain-fatty-acid 1-phosphotransferase, encoded by WP_000909702.1.
- H2O + (S)-methylmalonyl-CoA(5-) ⇌ Methylmalonate + CoA + H+ in the cytoplasm. (S)-Methylmalonyl-CoA hydrolase, encoded by HPSNT_RS04445.
- CoA + 3-oxopropanoate + NADP+ ⇌ H+ + Malonyl-CoA + NADPH in the cytoplasm. 3-Oxopropanoate:NADP+ oxidoreductase (decarboxylating, CoA-acetylating), encoded by HPSNT_RS05765 or WP_000860861.1.